One subsystem of Lactobacillus casei strain DPC6800 (Tjmoutinho/Lactobacillus), a genome-scale metabolic model of Lacticaseibacillus casei: 3 reactions and 2 genes.
The model file names no subsystems; reactions are grouped by the subsystem or pathway that their identifiers have in BiGG, VMH, KEGG or MetaCyc, so a group may be only a fragment of its pathway.

1. ATP:riboflavin 5'-phosphotransferase, EC 2.7.1.26
   ATP + Riboflavin ⇌ ADP + FMN + H+  (cytosol)
   Genes: 1582__SBML_DOT/SBML_DOT__peg_._2637 and 1582__SBML_DOT/SBML_DOT__peg_._2637

2. ATP:FMN adenylyltransferase, EC 2.7.7.2
   ATP + FMN → PPi + FAD  (cytosol)
   Genes: 1582__SBML_DOT/SBML_DOT__peg_._2637 and 1582__SBML_DOT/SBML_DOT__peg_._2637

3. 2,5-Diamino-6-hydroxy-4-(5-phosphoribosylamino)-pyrimidine 2-aminohydrolase, EC 3.5.4.26
   H2O + H+ + 2,5-Diamino-6-(5'-phosphoribosylamino)-4-pyrimidineone → NH3 + 5-Amino-6--5-phosphoribosylaminouracil  (cytosol)
   Genes: 1582__SBML_DOT/SBML_DOT__peg_._1808

Subsystem: Riboflavin metabolism